Fatty Acid Degradation in Staphylococcus saprophyticus
Subsystem of 29385.324 (emmamglass/PATHGENN), a genome-scale metabolic model of Staphylococcus saprophyticus. It holds 7 reactions and 16 genes.
The model file names no subsystems; reactions are grouped by the subsystem or pathway that their identifiers have in BiGG, VMH, KEGG or MetaCyc, so a group may be only a fragment of its pathway.
The model names genes by KEGG entries, such as barn:D1092_04915. These are probably homologs, not this organism's own genes.

- 1-Alcohol + NAD ⇌ NADH + H+ + RCHO in the cytosol. primary_alcohol:NAD+ oxidoreductase (EC 1.1.1.1, 1.1.1.71), encoded by barn:D1092_04915 or ssp:SSP1623 or efa:EF0111 or ene:ENT_01630 or reh:H16_B1699 or sca:SCA_2372.
- H2O + NAD + RCHO ⇌ Fatty acid + NADH + 2 H+ in the cytosol. Aldehyde:NAD+ oxidoreductase (EC 1.2.1.3, 1.2.1.5), encoded by ssp:SSP0762 or ssp:SSP0871 or snl:BJD96_13970 or sld:T261_0279.
- FAD + Butyryl-CoA ⇌ Crotonyl-CoA + FADH2 in the cytosol. Butanoyl-CoA:oxygen 2-oxidoreductase (EC 1.3.3.6, 1.3.8.1, 1.3.99.-), encoded by cld:CLSPO_c33020.
- FAD + H+ + Glutaryl-CoA ⇌ CO2 + Crotonyl-CoA + FADH2 in the cytosol. Glutaryl-CoA:(acceptor) 2,3-oxidoreductase (decarboxylating) (EC 1.3.99.7), encoded by ssp:SSP2425.
- H2O + Crotonyl-CoA ⇌ (S)-3-Hydroxybutyryl-CoA in the cytosol. Probable Enoyl-Coa Hydratase/Isomerase (EC 4.2.1.-, 4.2.1.17, 4.2.1.55), encoded by dex:HWD60_13890.
- (S)-3-Hydroxybutyryl-CoA + NAD ⇌ NADH + H+ + Acetoacetyl-CoA in the cytosol. Long-Chain-3-Hydroxyacyl-Coa Dehydrogenase (EC 1.1.1.211, 1.1.1.35), encoded by ssp:SSP2424.
- 2 Acetyl-CoA ⇌ Acetoacetyl-CoA + CoA in the cytosol. Acetyl-Coa C-Acyltransferase, Putative / 3-Ketoacyl-Coa Thiolase, Putative (EC 2.3.1.9), encoded by ssp:SSP0325 or ssp:SSP2145.

Genes: barn:D1092_04915, ssp:SSP1623, efa:EF0111, ene:ENT_01630, reh:H16_B1699, sca:SCA_2372, ssp:SSP0762, ssp:SSP0871, snl:BJD96_13970, sld:T261_0279, cld:CLSPO_c33020, ssp:SSP2425, ssp:SSP0325, ssp:SSP2145, ssp:SSP2424, dex:HWD60_13890